One subsystem of AGORA2 Cutibacterium acnes HL096PA3, a genome-scale metabolic model of Cutibacterium acnes HL096PA3, version 2.01: 3 reactions and 4 genes.

- phosphate + Sucrose <-> D-Fructose + D-Glucose 1-phosphate in the cytosol. Glucosyltransferase IV, reversible (EC 2.4.1.-), encoded by HMPREF9337_RS05865. MetaNetX MNXR79288.
- D-Glycero-D-manno-heptose 1,7-bisphosphate + H2O -> D-Glycero-D-manno-heptose 1-phosphate + phosphate in the cytosol. D-glycero-D-manno-heptose 1,7-bisphosphate phosphatase (EC 3.1.3.82, 3.1.3.83), encoded by WP_032497236.1. MetaNetX MNXR2786.
- CTP + 3-Deoxy-D-manno-2-octulosonate -> CMP-3-deoxy-D-manno-octulosonate + Diphosphate in the cytosol. 3-deoxy-manno-octulosonate cytidylyltransferase (EC 2.7.7.38), encoded by HMPREF9337_RS08175 or WP_002516978.1. MetaNetX MNXR69298.

Subsystem: Lipopolysaccharide biosynthesis